De Novo Triacylglycerol Biosynthesis TG(22:2(13Z,16Z)/22:2(13Z,16Z)/22:4(7Z,10Z,13Z,16Z)) (SMP0077068, PW078084)

Organism: Bos taurus
Category: Metabolic

Description
A triglyceride (TG, triacylglycerol, TAG, or triacylglyceride) is an ester derived from glycerol and three fatty acids. Triglycerides are the main constituents of body fat in humans and other animals, as well as vegetable fat. They are also present in the blood to enable the bidirectional transference of adipose fat and blood glucose from the liver, and are a major component of human skin oils (Wikipedia). De novo biosynthesis of triglycerides is also known as the phosphatidic acid pathway, and it is mainly associated with the liver and adipose tissue. All membrane-localized enzymes are coloured dark green in the image. First, dihydroxyacetone phosphate (or glycerone phosphate) from glycolysis is used by the cytosolic enzyme glycerol-3-phosphate dehydrogenase [NAD(+)] to synthesize sn-glycerol 3-phosphate. Second, the mitochondrial outer membrane enzyme glycerol-3-phosphate acyltransferase esterifies an acyl-group to the sn-1 position of sn-glycerol 3-phosphate to form 1-acyl-sn-glycerol 3-phosphate (lysophosphatidic acid or LPA). The next three steps are localized to the endoplasmic reticulum membrane. The enzyme 1-acyl-sn-glycerol-3-phosphate acyltransferase converts LPA into phosphatidic acid (1,2-diacyl-sn-glycerol 3-phosphate) by esterifying an acyl-group to the sn-2 position of the glycerol backbone. Next, magnesium-dependent phosphatidate phosphatase catalyzes the conversion of phosphatidic acid into diacylglycerol. Last, the enzyme diacylglycerol O-acyltransferase synthesizes triacylglycerol from diacylglycerol and a fatty acyl-CoA.

Reactions and transport
1. NADH + Dihydroxyacetone phosphate + Hydrogen Ion => NAD + Glycerol 3-phosphate; catalyst: Glycerol-3-phosphate dehydrogenase [NAD(+)], cytoplasmic (GPD1)
2. Docosadienoyl-CoA + Glycerol 3-phosphate => Coenzyme A + LPA(22:2(13Z,16Z)/0:0); catalyst: Dihydroxyacetone phosphate acyltransferase (GNPAT)
3. Transport: LPA(22:2(13Z,16Z)/0:0) [Mitochondrial Outer Membrane] => LPA(22:2(13Z,16Z)/0:0) [Endoplasmic Reticulum Membrane]
4. LPA(22:2(13Z,16Z)/0:0) + Docosadienoyl-CoA => Coenzyme A + PA(22:2(13Z,16Z)/22:2(13Z,16Z)); catalyst: 1-acyl-sn-glycerol-3-phosphate acyltransferase alpha (AGPAT1)
5. Water + PA(22:2(13Z,16Z)/22:2(13Z,16Z)) => DG(22:2(13Z,16Z)/22:2(13Z,16Z)/0:0) + Phosphate; catalyst: Lipin 1 (LPIN1)
6. DG(22:2(13Z,16Z)/22:2(13Z,16Z)/0:0) + Adrenoyl-CoA => Coenzyme A + TG(22:2(13Z,16Z)/22:2(13Z,16Z)/22:4(7Z,10Z,13Z,16Z)); catalyst: Diacylglycerol O-acyltransferase 1 (DGAT1)

Linked pathways
Glycolysis via Dihydroxyacetone phosphate

Proteins
Glycerol-3-phosphate dehydrogenase [NAD(+)], cytoplasmic (GPD1, Q5EA88); Dihydroxyacetone phosphate acyltransferase (GNPAT, A4IF87); Lipin 1 (LPIN1, E1BPE8); Diacylglycerol O-acyltransferase 1 (DGAT1, Q8MK44); 1-acyl-sn-glycerol-3-phosphate acyltransferase alpha (AGPAT1, Q95JH2)

Metabolites
Adrenoyl-CoA; Coenzyme A; DG(22:2(13Z,16Z)/22:2(13Z,16Z)/0:0); Dihydroxyacetone phosphate; Docosadienoyl-CoA; Glycerol 3-phosphate; Hydrogen Ion; LPA(22:2(13Z,16Z)/0:0); NAD; NADH; PA(22:2(13Z,16Z)/22:2(13Z,16Z)); Phosphate; TG(22:2(13Z,16Z)/22:2(13Z,16Z)/22:4(7Z,10Z,13Z,16Z)); Water